Pathway: Two-component system - Shigella flexneri 2002017 (serotype Fxv)
KEGG pathway sfe02020
Organism: Shigella flexneri 2002017 (serotype Fxv) (Prokaryotes > Bacteria > Enterobacteria > Shigella)
Derived from the reference map by orthology, which does not show that the pathway is active here.
Class: Environmental Information Processing > Signal transduction

Two-component signal transduction systems enable bacteria to sense, respond, and adapt to changes in their environment or in their intracellular state. Each two-component system consists of a sensor protein-histidine kinase (HK) and a response regulator (RR). In the prototypical two-component pathway, the sensor HK phosphorylates its own conserved His residue in response to a signal(s) in the environment. Subsequently, the phosphoryl group of HK is transferred onto a specific Asp residue on the RR. The activated RR can then effect changes in cellular physiology, often by regulating gene expression. Two-component pathways thus often enable cells to sense and respond to stimuli by inducing changes in transcription.

Interactions and regulation (reference wiring, genes placed by orthology):
  Orthophosphate is linked to phoR (relation type not given).
  phoR activates phoB by phosphorylation.
  phoB induces expression of phoA.
  Nitrate/Nitrite is linked to narX (relation type not given).
  narX activates narL by phosphorylation.
  narL represses expression of frdA, frdB, frdC and frdD.
  narL induces expression of narG, narH/narY, narJ, narI, fdnH and fdnI.
  Magnesium cation is linked to phoQ (relation type not given).
  phoQ activates phoP by phosphorylation.
  phoP induces expression of phoN2/phoN1.
  Polymyxin B is linked to phoQ (relation type not given).
  Potassium cation is linked to envZ (relation type not given).
  envZ activates ompR by phosphorylation.
  ompR induces expression of ompC and ompF/SFxv_2238 [ompF].
  D-Glucose 6-phosphate is linked to uhpC (relation type not given).
  uhpC activates uhpB.
  uhpB activates uhpA by phosphorylation.
  uhpA induces expression of uhpT.
  narP induces expression of fdnH and fdnI.
  rstB activates rstA by phosphorylation.
  cpxA activates cpxR by phosphorylation.
  cpxR induces expression of degP and SFxv_3446 [mzrA].
  SFxv_3446 [mzrA] activates envZ.
  creC activates creB by phosphorylation.
  D-Glucose is linked to the complex of rcsC + rcsF (relation type not given).
  The complex of rcsC + rcsF activates rcsD by phosphorylation.
  rcsD activates the complex of rcsA + rcsB by phosphorylation.
  sdiA activates uvrY.
  csrA induces expression of barA.
  barA activates uvrY by phosphorylation.
  Fe3+ is linked to basS (relation type not given).
  basS activates basR by phosphorylation.
  basR induces expression of arnB.
  Copper is linked to cusS (relation type not given).
  cusS activates cusR by phosphorylation.
  cusR induces expression of cusC, cusF, cusB-1 and cusA.
  baeR induces expression of mdtD and acrD.
  baeR represses expression of mdtA and mdtC.
  evgS activates evgA by phosphorylation.
  evgA represses expression of emrK and emrY.
  evgA induces expression of SFxv_1722 [safA].
  SFxv_1722 [safA] activates phoQ.
  L-Noradrenaline/L-Adrenaline activates qseC.
  qseC activates qseB by phosphorylation.
  qseB induces expression of fliC, motA, flhD and flhC.
  Ubiquinone/Menaquinone/2-Demethylmenaquinone inhibits arcB.
  arcB activates arcA by phosphorylation.
  torR induces expression of torC.
  glnD activates glnB.
  glnB activates glnL.
  glnL activates glnG by phosphorylation.
  glnG induces expression of glnA.
  Zinc cation/Lead is linked to zraS (relation type not given).
  zraS activates zraR by phosphorylation.
  zraR induces expression of zraP.
  Nitrogen is linked to glnL (relation type not given).
  L-Noradrenaline/L-Adrenaline is linked to qseC (relation type not given).
  qseC indirectly activates yfhK.
  yfhK activates the complex of yfhA + rpoN by phosphorylation.
  The complex of cheA + tsr group (tsr, tar, trg, tap) + cheW activates cheY and cheB by phosphorylation.
  cheB inhibits tsr group by demethylation.
  cheR activates tsr group by methylation.
  Fumarate is linked to dcuS (relation type not given).
  dcuS activates dcuR by phosphorylation.
  dcuR induces expression of dcuB.
  dpiA induces expression of citC, citD, citE, citF, citX and citG.
  Pyruvate activates yehU.
  yehU activates yehT by phosphorylation.
  yehT induces expression of yjiY.
  Pyruvate activates ypdA.
  ypdA activates ypdB by phosphorylation.
  ypdB induces expression of yhjX.

Genes:
  phoR (SFxv_0377): Phosphate regulon sensor protein PhoR [K07636; EC 2.7.13.3]
  phoB (SFxv_0376): Phosphate regulon transcriptional regulatory protein phoB [K07657]
  phoA (SFxv_0243): Alkaline phosphatase [K01077; EC 3.1.3.1]
  pstS (SFxv_4062): Phosphate-binding periplasmic protein [K02040]
  phoQ (SFxv_1309): Virulence sensor protein phoQ [K07637; EC 2.7.13.3]
  phoP (SFxv_1310): Virulence transcriptional regulatory protein phoP [K07660]
  phoN2 (SFxv_4833): PhoN2 (Apy), periplasmic phosphatase, apyrase, ATP diphosphohydrolase [K09474; EC 3.1.3.2]
  phoN1 (SFxv_5037): PhoN1, periplasmic non specific acid ohosphatase [K09474; EC 3.1.3.2]
  envZ (SFxv_3736): Osmolarity sensor protein envZ [K07638; EC 2.7.13.3]
  ompR (SFxv_3737): Transcriptional regulatory protein ompR [K07659]
  ompC (SFxv_2535): Outer membrane protein 1b [K09475]
  ompF (SFxv_1001): Outer membrane protein 1a [K09476]
  SFxv_2238: hypothetical protein [K09476]
  cpxA (SFxv_4351): putative Signal transduction histidine kinase [K07640; EC 2.7.13.3]
  cpxR (SFxv_4352): Transcriptional regulatory protein cpxR [K07662]
  SFxv_3446: hypothetical protein [K25864]
  rstB (SFxv_1827): putative Sensor protein [K07639; EC 2.7.13.3]
  rstA (SFxv_1825): Response transcriptional regulatory protein [K07661]
  degP (SFxv_0161): Periplasmic serine protease Do, heat shock protein HtrA [K04771; EC 3.4.21.107]
  creC (SFxv_4825): putative Sensor protein [K07641; EC 2.7.13.3]
  creB (SFxv_4824): Catabolic regulation response regulator [K07663]
  baeR (SFxv_2373): Transcriptional response regulatory protein [K07664]
  mdtA (SFxv_2369): putative membrane protein [K07799]
  mdtC (SFxv_2371): Multidrug resistance protein mdtC [K07789]
  mdtD (SFxv_2372): putative multidrug resistance protein mdtD [K18326]
  acrD (SFxv_2767): putative Cation/multidrug efflux pump [K18324]
  basS (SFxv_4485): putative Sensor protein [K07643; EC 2.7.13.3]
  basR (SFxv_4484): Transcriptional regulatory protein [K07771]
  arnB (SFxv_2574): DegT/DnrJ/EryC1/StrS aminotransferase [K07806; EC 2.6.1.87]
  cusS (SFxv_0518): putative Sensor protein [K07644; EC 2.7.13.3]
  cusR (SFxv_0519): putative 2-component transcriptional regulator [K07665]
  cusC (SFxv_0521): putative resistance protein [K07796]
  cusF (SFxv_0522): Cation efflux system protein cusF precursor [K07810]
  cusB-1 (SFxv_0523): putative membrane-fusion protein [K07798]
  cusA (SFxv_0534): putative inner membrane component for iron transport [K07787]
  qseC (SFxv_3367): putative Sensor protein [K07645; EC 2.7.13.3]
  qseB (SFxv_3366): Two component transcriptional regulator, winged helix family precursor [K07666]
  flhD (SFxv_2165): Transcriptional activator flhD [K02403]
  flhC (SFxv_2164): Flagellar transcriptional activator flhC [K02402]
  fliC (SFxv_2195): Flagellin [K02406]
  motA (SFxv_2163): Proton conductor component of motor [K02556]
  kdpA (SFxv_0658): Potassium-transporting ATPase A chain [K01546]
  kdpC (SFxv_0660): Potassium-transporting ATPase C chain [K01548]
  torR (SFxv_1081): TorCAD response regulator [K07772]
  torC (SFxv_1082): Trimethylamine N-oxide reductase, cytochrome c-type subunit [K03532]
  arcB (SFxv_3563): Aerobic respiration control sensor protein arcB [K07648; EC 2.7.13.3]
  arcA (SFxv_4827): Aerobic respiration control protein arcA [K07773]
  dnaA (SFxv_4090): Chromosomal replication initiator protein dnaA [K02313]
  SFxv_1947: Peptidase M15D, vanX D-ala-D-ala dipeptidase [K08641; EC 3.4.13.22]
  fepA (SFxv_0549): Ferrienterobactin receptor [K19611]
  dpiA (SFxv_0727): Transcriptional regulatory protein dpiA [K07702]
  citC (SFxv_0591): Citrate lyase synthetase (Citrate (Pro-3S)-lyase ligase) [K01910; EC 6.2.1.22]
  citD (SFxv_0590): Citrate lyase acyl carrier protein [K01646]
  citE (SFxv_0589): Citrate lyase beta chain [K01644; EC 4.1.3.34]
  citF (SFxv_0588): Citrate lyase alpha chain [K01643; EC 2.8.3.10]
  citX (SFxv_0587): putative apo-citrate lyase phosphoribosyl-dephospho-CoA transferase [K05964; EC 2.7.7.61]
  citG (SFxv_0586): putative 2-(5''-triphosphoribosyl)-3'-dephosphocoenzyme-A synthase [K05966; EC 2.4.2.52]
  dcuS (SFxv_4471): Sensory box sensor histidine kinase DcuS [K07701; EC 2.7.13.3]
  dcuR (SFxv_4473): putative Response regulator of citrate/malate metabolism [K07703]
  dcuB (SFxv_4474): Anaerobic C4-dicarboxylate transporter dcuB [K07792]
  yehU (SFxv_2426): putative regulator of cell autolysis [K27882; EC 2.7.13.3]
  yehT (SFxv_2425): putative response regulatory protein yehT [K27883]
  yjiY (SFxv_4765): Carbon starvation family protein [K23676]
  ypdA (SFxv_2693): YpdA, sensory kinase in two-component system with YpdB [K27884; EC 2.7.13.3]
  ypdB (SFxv_2694): putative response regulatory protein ypdB [K27885]
  yhjX (SFxv_3905): putative permeases of the major facilitator superfamily [K08177]
  narX (SFxv_1397): Nitrate/nitrite sensor protein NarX [K07673; EC 2.7.13.3]
  narL (SFxv_1396): Nitrate/nitrite response regulator protein narL [K07684]
  narP (SFxv_2512): Nitrate/nitrite response regulator [K07685]
  narG (SFxv_1400): Nitrate reductase 1 alpha subunit [K00370; EC 1.7.5.1, 1.7.99.-]
  narH (SFxv_1401): Respiratory nitrate reductase 1 beta chain [K00371; EC 1.7.5.1, 1.7.99.-]
  narY (SFxv_1968): Nitrate reductase 1, beta subunit [K00371; EC 1.7.5.1, 1.7.99.-]
  narI (SFxv_1403): Nitrate reductase 1, cytochrome b(NR), gamma subunit [K00374; EC 1.7.5.1, 1.7.99.-]
  narJ (SFxv_1402): Nitrate reductase molybdenum cofactor assembly chaperone [K00373]
  fdnH (SFxv_1958): Formate dehydrogenase, nitrate-inducible, iron-sulfur subunit [K08349]
  fdnI (SFxv_1957): Formate dehydrogenase-N gamma subunit [K08350]
  frdA (SFxv_4701): Fumarate reductase, anaerobic, flavoprotein subunit [K00244; EC 1.3.5.1]
  frdB (SFxv_4700): Fumarate reductase iron-sulfur subunit [K00245; EC 1.3.5.1]
  frdC (SFxv_4699): Fumarate reductase subunit C [K00246]
  frdD (SFxv_4698): Fumarate reductase subunit D [K00247]
  uhpC (SFxv_4126): Regulator of uhpT [K07783]
  uhpB (SFxv_4125): Sensor histidine protein kinase, phosphorylates UhpA [K07675; EC 2.7.13.3]
  uhpA (SFxv_4124): Transcriptional regulatory protein uhpA [K07686]
  uhpT (SFxv_4127): Hexose phosphate transport protein [K07784]
  rcsF (SFxv_0197): Exopolysaccharide synthesis regulator [K06080]
  rcsC (SFxv_2539): Integral membrane sensor hybrid histidine kinase precursor [K07677; EC 2.7.13.3]
  rcsD (SFxv_2537): putative 2-component sensor protein [K07676; EC 2.7.13.3]
  rcsA (SFxv_2225): Positive regulator for ctr capsule biosynthesis, positive transcription factor [K07781]
  rcsB (SFxv_2538): Capsular synthesis regulator component B [K07687]
  barA (SFxv_3070): Signal transduction histidine-protein kinase barA [K07678; EC 2.7.13.3]
  uvrY (SFxv_2186): Response regulator uvrY [K07689]
  sdiA (SFxv_2188): Regulatory protein SdiA [K07782]
  csrA (SFxv_2983): Carbon storage regulator [K03563]
  evgS (SFxv_2682): putative Sensor protein [K07679; EC 2.7.13.3]
  evgA (SFxv_2681): Positive transcription regulator evgA [K07690]
  emrK (SFxv_2680): Multidrug resistance protein K [K07797]
  emrY (SFxv_2679): Multidrug resistance protein Y [K07786]
  SFxv_1722: hypothetical protein [K23236]
  ampC (SFxv_4697): Beta-lactamase; penicillin resistance [K01467; EC 3.5.2.6]
  yraI (SFxv_3491): putative chaperone [K07346]
  fimC (SFxv_4589): Type I fimbrial chaperone [K07346]
  ycbS (SFxv_1020): putative outer membrane protein [K07347]
  yehB (SFxv_2399): putative outer membrane protein [K07347]
  SFxv_3831: putative fimbrial protein remnant [K07347]
  SFxv_4059: putative long polar fimbriae [K07347]
  SFxv_3304: hypothetical protein [K02651]
  glnD (SFxv_0166): uridylyltransferase [K00990; EC 2.7.7.59]
  glnB (SFxv_2856): Nitrogen regulatory protein P-II 1 [K04751]
  glnL (SFxv_4295): putative Signal transduction histidine kinase, nitrogen specific [K07708; EC 2.7.13.3]
  glnG (SFxv_4294): Nitrogen metabolism transcriptional regulator, NtrC, Fis Family [K07712]
  glnA (SFxv_4296): Glutamine synthetase [K01915; EC 6.3.1.2]
  zraS (SFxv_4442): Sensor histidine kinase ZraS [K07709; EC 2.7.13.3]
  zraR (SFxv_4443): Two component, sigma54 specific, transcriptional regulator, Fis family [K07713]
  zraP (SFxv_4441): Periplasmic zinc resistance-associated protein [K07803]
  yqeF (SFxv_3128): putative acyltransferase [K00626; EC 2.3.1.9]
  dctA (SFxv_3881): Aerobic C4-dicarboxylate transport protein [K11103]
  rpoN (SFxv_3555): DNA-directed RNA polymerase subunit N [K03092]
  yfhK (SFxv_2859): putative Sensor protein [K07711; EC 2.7.13.3]
  yfhA (SFxv_2857): putative 2-component transcriptional regulator [K07715]
  hyaA (SFxv_1056): Hydrogenase-1 small chain precursor [K06282; EC 1.12.99.6]
  hybO (SFxv_3340): putative hydrogenase subunit [K06282; EC 1.12.99.6]
  hyaB (SFxv_1057): Hydrogenase-1 large chain [K06281; EC 1.12.99.6]
  hybC (SFxv_3337): Hydrogenase-2 large chain precursor [K06281; EC 1.12.99.6]
  hyaC (SFxv_1058): putative Ni/Fe-hydrogenase 1 b-type cytochrome subunit [K03620]
  cheR (SFxv_2157): Response regulator for chemotaxis; protein glutamate methyltransferase [K00575; EC 2.1.1.80]
  tsr (SFxv_4780): Methyl-accepting chemotaxis protein I, serine sensor receptor [K05874]
  tar (SFxv_2159): Methyl-accepting chemotaxis protein II, aspartate sensor receptor [K05875]
  trg (SFxv_2002): Methyl-accepting chemotaxis protein III, ribose sensor receptor [K05876]
  tap (SFxv_2158): Methyl-accepting chemotaxis protein IV, peptide sensor receptor [K05877]
  cheW (SFxv_2160): putative Chemotaxis signal transduction protein [K03408]
  cheA (SFxv_2161): Chemotaxis protein CheA [K03407; EC 2.7.13.3]
  cheY (SFxv_2155): Chemotaxis protein cheY [K03413]
  cheB (SFxv_2156): Chemotaxis response regulator protein-glutamate methylesterase [K03412; EC 3.1.1.61, 3.5.1.44]
  SFxv_3227: putative dicarboxylate-binding periplasmic protein [K11688]
  SFxv_3228: putative small integral C4-dicarboxylate membrane transport protein DctQ [K11689]
  yiaM (SFxv_3946): 2,3-diketo-L-gulonate TRAP transporter small permease protein yiaM [K11689]
  SFxv_3231: putative membrane protein [K11690]
  yiaN (SFxv_3947): putative membrane protein [K11690]
  gltL (SFxv_0696): ATP-binding protein of glutamate/aspartate transport system [K10004; EC 7.4.2.1]
  gltK (SFxv_0695): Glutamate/aspartate transport system permease [K10002]
  gltJ (SFxv_0694): Glutamate/aspartate transport system permease [K10003]
  gltI (SFxv_0693): putative periplasmic binding transport protein [K10001]
  crp (SFxv_3687): Catabolite gene activator [K10914]
  ybaS (SFxv_0475): Glutaminase 1 [K01425; EC 3.5.1.2]
  yneH (SFxv_1760): Glutaminase 2 [K01425; EC 3.5.1.2]
  cydA (SFxv_0621): Cytochrome d ubiquinol oxidase subunit 1 [K00425; EC 7.1.1.7]
  appC (SFxv_1062): putative third cytochrome oxidase, subunit I [K00425; EC 7.1.1.7]
  cydB (SFxv_0620): Cytochrome d terminal oxidase polypeptide subunit II [K00426; EC 7.1.1.7]
  appB (SFxv_1063): putative third cytochrome oxidase, subunit II [K00426; EC 7.1.1.7]
  ybgT (SFxv_0619): Cyd operon protein YbgT [K00424; EC 7.1.1.7]
  tolC (SFxv_3376): Outer membrane channel TolC [K12340]
  gfcE (SFxv_1067): putative polysaccharide export protein gfcE precursor [K01991]
  wza (SFxv_2363): putative polysaccharide export protein [K01991]
  etp (SFxv_1066): Low molecular weight protein-tyrosine-phosphatase etp [K25307; EC 3.1.3.48]
  wzb (SFxv_2362): putative protein-tyrosine-phosphatase [K25307; EC 3.1.3.48]
  etk (SFxv_1065): Tyrosine-protein kinase etk [K16692; EC 2.7.10.3]
  wzc (SFxv_2361): Protein-tyrosine kinase [K16692; EC 2.7.10.3]
  rffE (SFxv_4206): UDP-N-acetylglucosamine 2-epimerase [K01791; EC 5.1.3.14]
  rffD (SFxv_4207): UDP-N-acetyl-D-mannosamine dehydrogenase [K02472; EC 1.1.1.336]
  SFxv_0969: putative pectinesterase [K01051; EC 3.1.1.11]
  flgM (SFxv_1225): Negative regulator of flagellin synthesis [K02398]

Compounds on the reference map, across all species:
Oxygen; Orthophosphate; L-Glutamate; D-Glucose; Manganese; Oxaloacetate; Zinc cation; Succinate; L-Aspartate; L-Glutamine; Copper; Nitrite; D-Glucose 6-phosphate; Fumarate; (S)-Malate; Citrate; Acetoacetate; CO; Potassium cation; Nitrate; Hydrogen; Nickel; Magnesium cation; Ubiquinone; Nitric oxide; L-Noradrenaline; Nitrogen; L-Adrenaline; Menaquinone; L-Fucose; Trimethylamine N-oxide; Bacitracin; Tetrathionate; (3R)-3-Hydroxydodecanoyl-[acyl-carrier protein]; 2-Demethylmenaquinone; Fe-enterobactin; Vancomycin; Lead; Polymyxin B; N-(3-(S)-Hydroxybutyryl)homoserine lactone; 3-Hydroxy-palmitic acid methyl ester; Ramoplanin A2; Colistin sulfate; Fe3+; AI-2; 3',5'-Cyclic diGMP; CAI-1; 12-Methyltetradecanoic acid; cis-11-Methyl-2-dodecenoic acid; AIP-1; CSP; AIP-2; AIP-3; AIP-4; AgrD1 peptide

Related pathways:
  Oxidative phosphorylation; Peptidoglycan biosynthesis; Nitrogen metabolism; Bacterial chemotaxis; Flagellar assembly; Bacterial secretion system
